SRR9220358.asm1 (Gibbons-Lab/2021_microbiome_course_data): Transport, extracellular
Organism: an organism or community that the file does not name
67 reactions and 78 genes.
The model file names no subsystems; reactions are grouped by the subsystem or pathway that their identifiers have in BiGG, VMH, KEGG or MetaCyc, so a group may be only a fragment of its pathway.

1. 4 aminobutyrate reversible transport in via proton symport (ABUTt2r)
   4-Aminobutanoate [extracellular space] + H+ [extracellular space] => 4-Aminobutanoate [cytosol] + H+ [cytosol]
   Genes: k141_68_311
   Rhea 28915, 28916; MetaNetX MNXR94994

2. Acetaldehyde reversible transport (ACALDt)
   Acetaldehyde [extracellular space] <=> Acetaldehyde [cytosol]
   Genes: none (spontaneous)
   MetaNetX MNXR95212

3. N-acetyl-D-mannosamine transport via PTS (ACMANApts)
   N-Acetyl-D-mannosamine [extracellular space] + Phosphoenolpyruvate [cytosol] => N-Acetyl-D-mannosamine 6-phosphate [cytosol] + Pyruvate [cytosol]
   Genes: k141_53_168 or k141_82_34
   MetaNetX MNXR95275

4. Acetate transporter (ACtr)
   Acetate [extracellular space] => Acetate [cytosol]
   Genes: k141_62_106
   Rhea 27814, 27815; MetaNetX MNXR95431

5. 2 oxoglutarate reversible transport via symport (AKGt2r)
   2-Oxoglutarate [extracellular space] + H+ [extracellular space] => 2-Oxoglutarate [cytosol] + H+ [cytosol]
   Genes: k141_53_315 or k141_76_834 or k141_94_74
   Rhea 29011, 29012; MetaNetX MNXR95661

6. L alanine reversible transport via proton symport (ALAt2r)
   L-Alanine [extracellular space] + H+ [extracellular space] => L-Alanine [cytosol] + H+ [cytosol]
   Genes: k141_117_39 or k141_62_109 or k141_64_77
   Rhea 29443, 29444; MetaNetX MNXR95704

7. Alanine-Sodium symporter (ALAt4)
   L-Alanine [extracellular space] + Sodium [extracellular space] => L-Alanine [cytosol] + Sodium [cytosol]
   Genes: k141_117_39 or k141_62_109 or k141_69_15
   Rhea 29283, 29284; MetaNetX MNXR95692

8. L arganine reversible transport via proton symport (ARGt2r)
   L-Arginine [extracellular space] + H+ [extracellular space] => L-Arginine [cytosol] + H+ [cytosol]
   Genes: k141_64_77 or k141_69_15 or k141_79_65
   MetaNetX MNXR95953

9. ARGtiDF (ARGt5r)
   L-Arginine [extracellular space] <=> L-Arginine [cytosol]
   Genes: k141_69_15
   Rhea 32143, 32144; MetaNetX MNXR95951

10. Benzoate transport (diffusion) (BZt)
   Benzoate [extracellular space] <=> Benzoate [cytosol]
   Genes: none (spontaneous)
   Rhea 32811, 32812; MetaNetX MNXR96370

11. Choline transport via proton symport (CHLt2)
   Choline [extracellular space] + H+ [extracellular space] => Choline [cytosol] + H+ [cytosol]
   Genes: k141_62_76 or k141_69_170 or k141_82_50
   Rhea 28843, 28844; MetaNetX MNXR96692

12. CO2 transporter via diffusion (CO2t)
   CO2 [extracellular space] <=> CO2 [cytosol]
   Genes: k141_76_730 (can also be spontaneous)
   MetaNetX MNXR96810

13. L cysteine reversible transport via proton symport (CYSt2r)
   L-Cysteine [extracellular space] + H+ [extracellular space] => L-Cysteine [cytosol] + H+ [cytosol]
   Genes: k141_79_231
   MetaNetX MNXR97027

14. Cytidine transport in via sodium symport (CYTDt4)
   Cytidine [extracellular space] + Sodium [extracellular space] => Cytidine [cytosol] + Sodium [cytosol]
   Genes: k141_53_151 or k141_64_70
   MetaNetX MNXR97045

15. Deoxyadenosine transport in via proton symport (DADNt2)
   Deoxyadenosine [extracellular space] + H+ [extracellular space] => Deoxyadenosine [cytosol] + H+ [cytosol]
   Genes: k141_53_151 or k141_64_70
   Rhea 29979, 29980; MetaNetX MNXR97080

16. Deoxycytidine transport in via proton symport (DCYTt2)
   Deoxycytidine [extracellular space] + H+ [extracellular space] => Deoxycytidine [cytosol] + H+ [cytosol]
   Genes: k141_53_151 or k141_64_70
   Rhea 29975, 29976; MetaNetX MNXR97209

17. Deoxyguanosine transport in via proton symport (DGSNt2)
   Deoxyguanosine [extracellular space] + H+ [extracellular space] => Deoxyguanosine [cytosol] + H+ [cytosol]
   Genes: k141_53_151
   MetaNetX MNXR97325

18. Deoxyinosine transport in via proton symport (DINSt2)
   Deoxyinosine [extracellular space] + H+ [extracellular space] => Deoxyinosine [cytosol] + H+ [cytosol]
   Genes: k141_53_151
   Rhea 29971, 29972; MetaNetX MNXR97465

19. Deoxyribose transport via ABC system (DRIBabc)
   ATP [cytosol] + Deoxyribose [extracellular space] + H2O [cytosol] => ADP [cytosol] + Deoxyribose [cytosol] + H+ [cytosol] + Phosphate [cytosol]
   Genes: k141_28_213 or (k141_28_213 and k141_28_214 and k141_28_215 and k141_28_216)
   MetaNetX MNXR97782

20. Deoxyuridine transport in via proton symport (DURIt2)
   Deoxyuridine [extracellular space] + H+ [extracellular space] => Deoxyuridine [cytosol] + H+ [cytosol]
   Genes: k141_53_151 or k141_64_70
   Rhea 29967, 29968; MetaNetX MNXR97820

21. D lactate transport via proton symport (D_LACt2)
   H+ [extracellular space] + D-Lactate [extracellular space] => H+ [cytosol] + D-Lactate [cytosol]
   Genes: k141_65_35
   MetaNetX MNXR97838

22. Ethanolamine transport via diffusion  extracellular (ETHAt)
   Ethanolamine [extracellular space] <=> Ethanolamine [cytosol]
   Genes: k141_53_192
   Rhea 32747, 32748; MetaNetX MNXR97974

23. Iron  II  transport (FE2t)
   Fe2+ [extracellular space] => Fe2+ [cytosol]
   Genes: k141_122_48 or k141_20_117 or k141_20_12 or k141_52_60
   Rhea 28486, 28487; MetaNetX MNXR99505

24. Transport of N-Formimidoyl-L-Glutamate (FORGLUt)
   N-Formimidoyl-L-glutamate [cytosol] <=> N-Formimidoyl-L-glutamate [extracellular space]

25. Formate transport via diffusion (FORt)
   Formate [cytosol] => Formate [extracellular space]
   Genes: k141_76_697
   Rhea 29679, 29680; MetaNetX MNXR99620

26. Fructose transport via PEP:Pyr PTS (f6p generating) (FRUpts2)
   D-Fructose [extracellular space] + Phosphoenolpyruvate [cytosol] => D-Fructose 6-phosphate [cytosol] + Pyruvate [cytosol]
   Genes: k141_64_67 or k141_82_40 or (k141_52_96 and k141_52_97) or (k141_64_67 and k141_94_138) or (k141_79_314 and k141_94_136) or (k141_70_130 and k141_79_314 and k141_94_135) or (k141_70_131 and k141_79_314 and k141_94_136) or (k141_70_131 and k141_79_312 and k141_79_314 and k141_94_136)
   MetaNetX MNXR99662

27. Fumarate transport via proton symport (2 H) (FUMt2_2)
   Fumarate [extracellular space] + 2 H+ [extracellular space] => Fumarate [cytosol] + 2 H+ [cytosol]
   Genes: k141_22_12
   Rhea 29331, 29332; MetaNetX MNXR99711

28. D-glucose transport in via proton symport (GLCt2)
   D-Glucose [extracellular space] + H+ [extracellular space] => D-Glucose [cytosol] + H+ [cytosol]
   Genes: k141_28_149 or k141_68_175
   MetaNetX MNXR100238

29. L glutamine reversible transport via proton symport (GLNt2r)
   L-Glutamine [extracellular space] + H+ [extracellular space] => L-Glutamine [cytosol] + H+ [cytosol]
   Genes: k141_64_77
   MetaNetX MNXR100260

30. Glyceraldehyde facilitated diffusion (GLYALDt)
   D-Glyceraldehyde [extracellular space] <=> D-Glyceraldehyde [cytosol]
   Genes: k141_52_73 or k141_76_730
   MetaNetX MNXR100311

31. Glycolate transport via proton symport, reversible (GLYCLTt2r)
   Glycolate [extracellular space] + H+ [extracellular space] => Glycolate [cytosol] + H+ [cytosol]
   Genes: k141_28_64 or k141_65_35
   Rhea 29411, 29412; MetaNetX MNXR100334

32. Glycerol transport via channel (GLYCt)
   Glycerol [cytosol] <=> Glycerol [extracellular space]
   Genes: k141_52_73 or k141_76_730
   Rhea 29675, 29676; MetaNetX MNXR100343

33. Glycine reversible transport via proton symport (GLYt2r)
   Glycine [extracellular space] + H+ [extracellular space] => Glycine [cytosol] + H+ [cytosol]
   Genes: k141_117_39 or k141_122_29 or k141_62_109 or k141_64_77
   Rhea 28899, 28900; MetaNetX MNXR100368

34. Glycine transport via sodium symport (GLYt4)
   Glycine [extracellular space] + Sodium [extracellular space] => Glycine [cytosol] + Sodium [cytosol]
   Genes: k141_62_109
   MetaNetX MNXR100351

35. Guanine transport (GUAt)
   Guanine [extracellular space] <=> Guanine [cytosol]
   Genes: k141_69_31
   MetaNetX MNXR100465

36. Guanine reversible transport via proton symport (GUAt2r)
   Guanine [extracellular space] + H+ [extracellular space] => Guanine [cytosol] + H+ [cytosol]
   Genes: k141_28_134 or k141_28_179
   MetaNetX MNXR100466

37. H2O transport via diffusion (H2Ot)
   H2O [extracellular space] <=> H2O [cytosol]
   Genes: k141_28_149 or k141_52_73 or k141_76_730 (can also be spontaneous)
   Rhea 29667, 29668; MetaNetX MNXR98641

38. Hypoxanthine reversible transport via proton symport (HXANt2r)
   H+ [extracellular space] + Hypoxanthine [extracellular space] => H+ [cytosol] + Hypoxanthine [cytosol]
   Genes: k141_28_134 or k141_28_179
   MetaNetX MNXR100748

39. L lysine reversible transport via proton symport (LYSt2r)
   H+ [extracellular space] + L-Lysine [extracellular space] => H+ [cytosol] + L-Lysine [cytosol]
   Genes: k141_64_77
   Rhea 28911, 28912; MetaNetX MNXR101266

40. LYStiDF (LYSt5r)
   L-Lysine [extracellular space] <=> L-Lysine [cytosol]
   Genes: k141_64_77 or k141_69_15
   MetaNetX MNXR101269

41. L lactate reversible transport via proton symport (L_LACt2r)
   H+ [extracellular space] + L-Lactate [extracellular space] => H+ [cytosol] + L-Lactate [cytosol]
   Genes: k141_28_64 or k141_65_35 or k141_79_24
   Rhea 29415, 29416; MetaNetX MNXR101277

42. Maltotetraose transport via ABC system (MALTTTRabc), EC 3.6.3
   ATP [cytosol] + H2O [cytosol] + Maltotetraose [extracellular space] => ADP [cytosol] + H+ [cytosol] + Maltotetraose [cytosol] + Phosphate [cytosol]
   Genes: k141_70_115 and k141_70_116 and k141_70_117
   MetaNetX MNXR101360

43. Maltose transport in via proton symport (MALTt2)
   H+ [extracellular space] + Maltose [extracellular space] => H+ [cytosol] + Maltose [cytosol]
   Genes: k141_62_71
   MetaNetX MNXR101365

44. Malate transport via proton symport (2 H) (MALt2_2)
   2 H+ [extracellular space] + L-Malate [extracellular space] => 2 H+ [cytosol] + L-Malate [cytosol]
   Genes: k141_22_12
   Rhea 29339, 29340; MetaNetX MNXR101370

45. D mannose transport in via proton symport (MANt2)
   H+ [extracellular space] + D-Mannose [extracellular space] => H+ [cytosol] + D-Mannose [cytosol]
   Genes: k141_62_71 or k141_68_26
   MetaNetX MNXR101403

46. Sodium transport (uniport) (NAt)
   Sodium [extracellular space] => Sodium [cytosol]
   Genes: k141_28_149 or k141_70_71
   Rhea 34963, 34964; MetaNetX MNXR101804

47. Sodium proton antiporter  HNA is 11 (NAt3_1)
   H+ [extracellular space] + Sodium [cytosol] => H+ [cytosol] + Sodium [extracellular space]
   Genes: k141_53_43 or k141_62_160 or k141_62_97 or k141_69_26 or k141_70_71
   Rhea 29419, 29420; MetaNetX MNXR101803

48. Ammonia reversible transport (NH4t)
   Ammonium [extracellular space] <=> Ammonium [cytosol]
   Genes: k141_52_73 or k141_69_52
   Rhea 28747, 28748; MetaNetX MNXR101950

49. Nmntp (NMNTP)
   H+ [extracellular space] + NMN [extracellular space] => H+ [cytosol] + NMN [cytosol]
   Genes: k141_76_853
   MetaNetX MNXR101973

50. Heme transport (PHEMEt)
   Protoheme [extracellular space] <=> Protoheme [cytosol]
   MetaNetX MNXR102625

51. Phosphate reversible transport via symport (PIt2r)
   H+ [extracellular space] + Phosphate [extracellular space] => H+ [cytosol] + Phosphate [cytosol]
   Genes: k141_65_55 or k141_68_209
   Rhea 29939, 29940; MetaNetX MNXR102872

52. Pantothenate reversible transport via proton symport (PNTOt2)
   H+ [extracellular space] + (R)-Pantothenate [extracellular space] => H+ [cytosol] + (R)-Pantothenate [cytosol]
   Genes: k141_70_67
   MetaNetX MNXR103053

53. L proline reversible transport via proton symport (PROt2r)
   H+ [extracellular space] + L-Proline [extracellular space] => H+ [cytosol] + L-Proline [cytosol]
   Genes: k141_22_7 or k141_52_24 or k141_69_101 or k141_70_17 or k141_76_546 or k141_94_254
   Rhea 28963, 28964; MetaNetX MNXR103211

54. Na+/Proline-L symporter (PROt4)
   Sodium [extracellular space] + L-Proline [extracellular space] => Sodium [cytosol] + L-Proline [cytosol]
   Genes: k141_76_546
   Rhea 28967, 28968; MetaNetX MNXR103197

55. Pyruvate transport in via proton symport (PYRt2)
   H+ [extracellular space] + Pyruvate [extracellular space] => H+ [cytosol] + Pyruvate [cytosol]
   Genes: k141_52_24
   MetaNetX MNXR103385

56. Spermidine transport in via proton antiport (SPMDt3i)
   H+ [extracellular space] + Spermidine [cytosol] => H+ [cytosol] + Spermidine [extracellular space]
   Genes: k141_76_124
   Rhea 28735, 28736; MetaNetX MNXR104497

57. Succinate transport via proton symport (SUCCt2r)
   H+ [extracellular space] + Succinate [extracellular space] => H+ [cytosol] + Succinate [cytosol]
   Genes: k141_117_114 or k141_22_12 or k141_76_834
   MetaNetX MNXR104622

58. Thymidine transport in via sodium symport (THMDt4)
   Sodium [extracellular space] + Thymidine [extracellular space] => Sodium [cytosol] + Thymidine [cytosol]
   Genes: k141_53_151 or k141_64_70
   MetaNetX MNXR104819

59. Thymine reversible transport via facilated diffusion (THYMt)
   Thymine [extracellular space] <=> Thymine [cytosol]
   Genes: k141_69_31
   MetaNetX MNXR104853

60. Uracil transport via facilated diffusion (URAt)
   Uracil [extracellular space] <=> Uracil [cytosol]
   Genes: k141_53_227 or k141_69_31
   Rhea 27318, 27319; MetaNetX MNXR105147

61. Urea transport via facilitate diffusion (UREAt)
   Urea [extracellular space] <=> Urea [cytosol]
   Genes: k141_28_149 or k141_52_73 or k141_76_730
   Rhea 32799, 32800; MetaNetX MNXR105156

62. Uridine transport in via proton symport (URIt2)
   H+ [extracellular space] + Uridine [extracellular space] => H+ [cytosol] + Uridine [cytosol]
   Genes: k141_53_151 or k141_64_70
   Rhea 29951, 29952; MetaNetX MNXR105166

63. D xylose reversible transport (XYLt)
   D-Xylose [extracellular space] <=> D-Xylose [cytosol]
   Genes: k141_28_124 or (k141_70_132 and k141_79_312 and k141_79_314)
   MetaNetX MNXR105270

64. Major Facilitator(MFS) TCDB:2.A.1.44.1 (r2535)
   L-Homoserine [extracellular space] <=> L-Homoserine [cytosol]
   MetaNetX MNXR100678

65. Ornithine transport via diffusion (ORNt)
   Ornithine [extracellular space] <=> Ornithine [cytosol]
   Genes: k141_69_15
   MetaNetX MNXR102223

66. Putrescine/ornithine antiporter (PTRCORNt7)
   Ornithine [cytosol] + Putrescine [extracellular space] <=> Ornithine [extracellular space] + Putrescine [cytosol]
   Genes: k141_117_111
   Rhea 28827, 28828; MetaNetX MNXR103336

67. Orntithine reversible transport in via proton symport (ORNt2r)
   H+ [extracellular space] + Ornithine [extracellular space] => H+ [cytosol] + Ornithine [cytosol]
   Genes: k141_64_77
   MetaNetX MNXR102224

Genes: k141_68_311, k141_53_168, k141_82_34, k141_62_106, k141_53_315, k141_76_834, k141_94_74, k141_117_39, k141_62_109, k141_64_77, k141_69_15, k141_79_65, k141_62_76, k141_69_170, k141_82_50, k141_76_730, k141_79_231, k141_53_151, k141_64_70, k141_28_213, k141_28_214, k141_28_215, k141_28_216, k141_65_35, k141_53_192, k141_122_48, k141_20_117, k141_20_12, k141_52_60, k141_76_697, k141_64_67, k141_82_40, k141_52_96, k141_52_97, k141_94_138, k141_79_314, k141_94_136, k141_70_130, k141_94_135, k141_70_131, k141_79_312, k141_22_12, k141_28_149, k141_68_175, k141_52_73, k141_28_64, k141_122_29, k141_69_31, k141_28_134, k141_28_179, k141_79_24, k141_70_115, k141_70_116, k141_70_117, k141_62_71, k141_68_26, k141_70_71, k141_53_43, k141_62_160, k141_62_97, k141_69_26, k141_69_52, k141_76_853, k141_65_55, k141_68_209, k141_70_67, k141_22_7, k141_52_24, k141_69_101, k141_70_17, k141_76_546, k141_94_254, k141_117_111, k141_76_124, k141_117_114, k141_53_227, k141_28_124, k141_70_132